A KEGG organism pathway
Organism: Olea europaea var. sylvestris (wild olive) (Eukaryotes > Plants > Eudicots > Olive family) (part 6 of 14)
The steps and any description are KEGG's general ones. This genome's genes are matched to them by orthology.

[Reaction sequence 88 (genes listed for only part of it)]
Step 1: trans,trans-Farnesyl diphosphate <=> Presqualene diphosphate. 2 trans,trans-Farnesyl diphosphate <=> Diphosphate + Presqualene diphosphate (R00702, EC 2.5.1.21). Catalysed by farnesyl-diphosphate farnesyltransferase: 111374919, 111379472, 111380678, 111380702, 111410086, 111412627.
Step 2: Presqualene diphosphate <=> Squalene. Presqualene diphosphate + NADPH + H+ <=> Diphosphate + Squalene + NADP+ (R02872, EC 2.5.1.21). Catalysed by farnesyl-diphosphate farnesyltransferase: 111374919, 111379472, 111380678, 111380702, 111410086, 111412627.
Step 3: Squalene <=> (S)-2,3-Epoxysqualene. Squalene + Oxygen + [Reduced NADPH---hemoprotein reductase] <=> (S)-2,3-Epoxysqualene + [Oxidized NADPH---hemoprotein reductase] + H2O (R02874, EC 1.14.14.17). Catalysed by squalene monooxygenase: 111365439, 111365440, 111376794, 111380881, 111388896, 111390117, 111401374, 111410179, 111410519.
Step 4: (S)-2,3-Epoxysqualene <=> Lanosterol. Reaction R03199. No gene is listed for this step.
Step 5: Lanosterol <=> 4,4-Dimethyl-5alpha-cholesta-8,14,24-trien-3beta-ol. Lanosterol + 3 [Reduced NADPH---hemoprotein reductase] + 3 Oxygen <=> 4,4-Dimethyl-5alpha-cholesta-8,14,24-trien-3beta-ol + Formate + 3 [Oxidized NADPH---hemoprotein reductase] + 4 H2O (R05640, EC 1.14.14.154). Catalysed by sterol 14alpha-demethylase: 111401661, 111406212.
Step 6: 4,4-Dimethyl-5alpha-cholesta-8,14,24-trien-3beta-ol <=> 14-Demethyllanosterol. 14-Demethyllanosterol + NADP+ <=> 4,4-Dimethyl-5alpha-cholesta-8,14,24-trien-3beta-ol + NADPH + H+ (R05639, EC 1.3.1.70). Catalysed by Delta14-sterol reductase: 111412755.
Step 7: 14-Demethyllanosterol <=> 4alpha-Methylzymosterol-4-carboxylate. Reaction R07509. No gene is listed for this step.
Step 8: 4alpha-Methylzymosterol-4-carboxylate <=> 3-Keto-4-methylzymosterol. Reaction R07494. No gene is listed for this step.
Step 9: 3-Keto-4-methylzymosterol <=> 4alpha-Methylzymosterol. Reaction R07495. No gene is listed for this step.
Step 10: 4alpha-Methylzymosterol <=> 4alpha-Carboxy-5alpha-cholesta-8,24-dien-3beta-ol. Reaction R12403. No gene is listed for this step.
Step 11: 4alpha-Carboxy-5alpha-cholesta-8,24-dien-3beta-ol <=> Zymosterone. Reaction R12404. No gene is listed for this step.
Step 12: Zymosterone <=> Zymosterol. Reaction R12405. No gene is listed for this step.
Step 13: Zymosterol <=> 5alpha-Cholest-8-en-3beta-ol. Zymosterol + NADPH + H+ <=> 5alpha-Cholest-8-en-3beta-ol + NADP+ (R07498, EC 1.3.1.72). Catalysed by Delta24-sterol reductase: 111374973.
Step 14: 5alpha-Cholest-8-en-3beta-ol <=> Lathosterol. Lathosterol <=> 5alpha-Cholest-8-en-3beta-ol (R03353, EC 5.3.3.5). Catalysed by cholestenol Delta-isomerase: 111403674, 111403676.
Step 15: Lathosterol <=> 7-Dehydrocholesterol. Lathosterol + 2 Ferrocytochrome b5 + Oxygen + 2 H+ <=> 7-Dehydrocholesterol + 2 Ferricytochrome b5 + 2 H2O (R07215, EC 1.14.19.20). Catalysed by Delta7-sterol 5-desaturase: 111401052, 111407991.
Step 16: 7-Dehydrocholesterol <=> Cholesterol. Cholesterol + NAD+ <=> 7-Dehydrocholesterol + NADH + H+ (R01451, EC 1.3.1.21). Catalysed by 7-dehydrocholesterol reductase: 111384711, 111401765. Alternatively: Cholesterol + NADP+ <=> 7-Dehydrocholesterol + NADPH + H+ (R01456, EC 1.3.1.21). Catalysed by 7-dehydrocholesterol reductase: 111384711, 111401765.

[Reaction sequence 89]
Step 1: 1-Phosphatidyl-D-myo-inositol <=> (GlcNAc)1 (Ino-P)1. UDP-N-acetyl-D-glucosamine + 1-Phosphatidyl-D-myo-inositol <=> UDP + G00143 (R05916, EC 2.4.1.198). Catalysed by phosphatidylinositol N-acetylglucosaminyltransferase subunit A: 111371760; phosphatidylinositol N-acetylglucosaminyltransferase subunit H: 111367384; phosphatidylinositol N-acetylglucosaminyltransferase subunit C: 111392679; phosphatidylinositol N-acetylglucosaminyltransferase subunit Q: 111365660, 111377097; phosphatidylinositol N-acetylglucosaminyltransferase subunit P: 111383161; dolichol phosphate-mannose biosynthesis regulatory protein: 111398800.
Step 2: (GlcNAc)1 (Ino-P)1 <=> (GlcN)1 (Ino-P)1. G00143 + H2O <=> G00144 + Acetate (R05917, EC 3.5.1.89). Catalysed by N-acetylglucosaminylphosphatidylinositol deacetylase: 111412222.
Step 3: (GlcN)1 (Ino-P)1 <=> (GlcN)1 (Ino(acyl)-P)1. G00144 + Palmitoyl-CoA <=> G00145 + CoA (R05918, EC 2.3.-.-). Catalysed by glucosaminylphosphatidylinositol acyltransferase: 111398979.
Step 4: (GlcN)1 (Ino(acyl)-P)1 <=> (GlcN)1 (Ino(acyl)-P)1 (Man)1. Dolichyl phosphate D-mannose + G00145 <=> Dolichyl phosphate + G00146 (R05919, EC 2.4.1.-). Catalysed by GPI mannosyltransferase 1 subunit M: 111369921, 111401181; GPI mannosyltransferase 1 subunit X: 111398806.
Step 5: (GlcN)1 (Ino(acyl)-P)1 (Man)1 <=> (GlcN)1 (Ino(acyl)-P)1 (Man)2. G00146 + Dolichyl phosphate D-mannose <=> G13128 + Dolichyl phosphate (R12350, EC 2.4.1.-). Catalysed by GPI mannosyltransferase 2: 111406661.
Step 6: (GlcN)1 (Ino(acyl)-P)1 (Man)2 <=> (GlcN)1 (Ino(acyl)-P)1 (Man)2 (EtN)1 (P)1. G13128 + Phosphatidylethanolamine <=> G00148 + 1,2-Diacyl-sn-glycerol (R12351, EC 2.7.-.-). Catalysed by GPI ethanolamine phosphate transferase 1: 111396998.
Step 7: (GlcN)1 (Ino(acyl)-P)1 (Man)2 (EtN)1 (P)1 <=> (GlcN)1 (Ino(acyl)-P)1 (Man)3 (EtN)1 (P)1. Dolichyl phosphate D-mannose + G00148 <=> Dolichyl phosphate + G00149 (R05922, EC 2.4.1.-). Catalysed by GPI mannosyltransferase 3: 111383279.
Step 8: (GlcN)1 (Ino(acyl)-P)1 (Man)3 (EtN)1 (P)1 <=> (GlcN)1 (Ino(acyl)-P)1 (Man)3 (EtN)2 (P)2. Phosphatidylethanolamine + G00149 <=> 1,2-Diacyl-sn-glycerol + G13044 (R08107, EC 2.7.-.-). Catalysed by GPI ethanolamine phosphate transferase 2/3 subunit F: 111372084, 111384943; GPI ethanolamine phosphate transferase 3 subunit O: 111381655.
Step 9: (GlcN)1 (Ino(acyl)-P)1 (Man)3 (EtN)2 (P)2 <=> (GlcN)1 (Ino(acyl)-P)1 (Man)3 (EtN)3 (P)3. Phosphatidylethanolamine + G13044 <=> 1,2-Diacyl-sn-glycerol + G13152 (R12702, EC 2.7.-.-). Catalysed by GPI ethanolamine phosphate transferase 2/3 subunit F: 111372084, 111384943; ethanolamine phosphate transferase 2 subunit G: 111367515.

[Reaction sequence 90 (genes listed for only part of it)]
Step 1: L-Aspartate <=> 4-Phospho-L-aspartate. Reaction R00480 (111397854, 111409247, 111367325, 111409127), as in step 1 of reaction sequence 20.
Step 2: 4-Phospho-L-aspartate <=> L-Aspartate 4-semialdehyde. Reaction R02291 (111399117), as in step 2 of reaction sequence 20.
Step 3: L-Aspartate 4-semialdehyde <=> L-Homoserine. Reaction R01773 (111367325, 111409127), as in step 3 of reaction sequence 32. Alternatively: Reaction R01775 (111367325, 111409127), as in step 3 of reaction sequence 32.
Step 4: L-Homoserine <=> O-Succinyl-L-homoserine. Reaction R01777. No gene is listed for this step.
Step 5: O-Succinyl-L-homoserine <=> L-Cystathionine. O-Succinyl-L-homoserine + L-Cysteine <=> L-Cystathionine + Succinate (R03260, EC 2.5.1.48). Catalysed by cystathionine gamma-synthase: 111372600, 111376297.
Step 6: From the product of step 3: L-Homoserine <=> O-Phospho-L-homoserine. Reaction R01771 (111374176), as in step 4 of reaction sequence 32.
Step 7: O-Phospho-L-homoserine <=> L-Cystathionine. Reaction R13363. No gene is listed for this step.
Step 8: L-Cystathionine <=> L-Homocysteine. L-Cystathionine + H2O <=> L-Homocysteine + Ammonia + Pyruvate (R01286, EC 4.4.1.13). Catalysed by cysteine-S-conjugate beta-lyase: 111365880, 111370532.
Step 9: L-Homocysteine <=> L-Methionine. 5-Methyltetrahydropteroyltri-L-glutamate + L-Homocysteine <=> Tetrahydropteroyltri-L-glutamate + L-Methionine (R04405, EC 2.1.1.14). Catalysed by 5-methyltetrahydropteroyltriglutamate--homocysteine methyltransferase: 111366319, 111373510, 111373511, 111378809, 111388767, 111395108, 111399792, 111411746.

[Reaction sequence 91 (genes listed for only part of it)]
Step 1: Malonyl-[acyl-carrier protein] <=> Malonyl-[acp] methyl ester. Reaction R09543. No gene is listed for this step.
Step 2: Malonyl-[acp] methyl ester <=> 3-Ketoglutaryl-[acp] methyl ester. Malonyl-[acp] methyl ester + Malonyl-[acyl-carrier protein] <=> 3-Ketoglutaryl-[acp] methyl ester + CO2 + Acyl-carrier protein (R10115, EC 2.3.1.179). Catalysed by 3-oxoacyl-[acyl-carrier-protein] synthase II: 111366101, 111370923, 111371731, 111386576, 111397117, 111401868, 111404022, 111407556, 111411906.
Step 3: 3-Ketoglutaryl-[acp] methyl ester <=> 3-Hydroxyglutaryl-[acp] methyl ester. 3-Ketoglutaryl-[acp] methyl ester + NADPH + H+ <=> 3-Hydroxyglutaryl-[acp] methyl ester + NADP+ (R10116, EC 1.1.1.100). Catalysed by 3-oxoacyl-[acyl-carrier protein] reductase: 111384914, 111398863, 111399481, 111401907, 111406287.
Step 4: 3-Hydroxyglutaryl-[acp] methyl ester <=> Enoylglutaryl-[acp] methyl ester. 3-Hydroxyglutaryl-[acp] methyl ester <=> Enoylglutaryl-[acp] methyl ester + H2O (R10117, EC 4.2.1.59). Catalysed by 3-hydroxyacyl-[acyl-carrier-protein] dehydratase: 111376826, 111410708, 111411483.
Step 5: Enoylglutaryl-[acp] methyl ester <=> Glutaryl-[acp] methyl ester. Enoylglutaryl-[acp] methyl ester + NADPH + H+ <=> Glutaryl-[acp] methyl ester + NADP+ (R10118, EC 1.3.1.10). Catalysed by enoyl-[acyl-carrier protein] reductase I: 111380177, 111392747, 111399695.
Step 6: Glutaryl-[acp] methyl ester <=> 3-Ketopimeloyl-[acp] methyl ester. Glutaryl-[acp] methyl ester + Malonyl-[acyl-carrier protein] <=> 3-Ketopimeloyl-[acp] methyl ester + CO2 + Acyl-carrier protein (R10119, EC 2.3.1.179). Catalysed by 3-oxoacyl-[acyl-carrier-protein] synthase II: 111366101, 111370923, 111371731, 111386576, 111397117, 111401868, 111404022, 111407556, 111411906.
Step 7: 3-Ketopimeloyl-[acp] methyl ester <=> 3-Hydroxypimeloyl-[acp] methyl ester. 3-Ketopimeloyl-[acp] methyl ester + NADPH + H+ <=> 3-Hydroxypimeloyl-[acp] methyl ester + NADP+ (R10120, EC 1.1.1.100). Catalysed by 3-oxoacyl-[acyl-carrier protein] reductase: 111384914, 111398863, 111399481, 111401907, 111406287.
Step 8: 3-Hydroxypimeloyl-[acp] methyl ester <=> Enoylpimeloyl-[acp] methyl ester. 3-Hydroxypimeloyl-[acp] methyl ester <=> Enoylpimeloyl-[acp] methyl ester + H2O (R10121, EC 4.2.1.59). Catalysed by 3-hydroxyacyl-[acyl-carrier-protein] dehydratase: 111376826, 111410708, 111411483.
Step 9: Enoylpimeloyl-[acp] methyl ester <=> Pimeloyl-[acyl-carrier protein] methyl ester. Enoylpimeloyl-[acp] methyl ester + NADPH + H+ <=> Pimeloyl-[acyl-carrier protein] methyl ester + NADP+ (R10122, EC 1.3.1.10). Catalysed by enoyl-[acyl-carrier protein] reductase I: 111380177, 111392747, 111399695.
Step 10: Pimeloyl-[acyl-carrier protein] methyl ester <=> Pimeloyl-[acyl-carrier protein]. Reaction R09725. No gene is listed for this step.

[Reaction sequence 92 (genes listed for only part of it)]
Step 1: L-Glutamyl-tRNA(Glu) <=> (S)-4-Amino-5-oxopentanoate. Reaction R04109 (111384017, 111384904, 111393088, 111410189, 111412572), as in step 2 of reaction sequence 15.
Step 2: (S)-4-Amino-5-oxopentanoate <=> 5-Aminolevulinate. Reaction R02272 (111385406), as in step 3 of reaction sequence 15.
Step 3: 5-Aminolevulinate <=> Porphobilinogen. Reaction R00036 (111381849), as in step 4 of reaction sequence 15.
Step 4: Porphobilinogen <=> Hydroxymethylbilane. Reaction R00084 (111372990, 111407117), as in step 5 of reaction sequence 15.
Step 5: Hydroxymethylbilane <=> Uroporphyrinogen III. Reaction R03165 (111374216), as in step 6 of reaction sequence 15.
Step 6: Uroporphyrinogen III <=> Coproporphyrinogen III. Reaction R03197 (111370830, 111395569, 111397665), as in step 7 of reaction sequence 15.
Step 7: Coproporphyrinogen III <=> Coproporphyrin III. Coproporphyrinogen III + 3 Oxygen <=> Coproporphyrin III + 3 Hydrogen peroxide (R04178, EC 1.3.3.15). Catalysed by protoporphyrinogen/coproporphyrinogen III oxidase: 111389763.
Step 8: Coproporphyrin III <=> Fe-coproporphyrin III. Fe-coproporphyrin III + 2 H+ <=> Coproporphyrin III + Fe2+ (R11329, EC 4.99.1.9). Catalysed by protoporphyrin/coproporphyrin ferrochelatase: 111365321, 111385236.
Step 9: Fe-coproporphyrin III <=> Heme. Reaction R11522. No gene is listed for this step.

[Reaction sequence 93 (genes listed for only part of it)]
Step 1: 5-Phospho-alpha-D-ribose 1-diphosphate + L-Glutamine <=> 5-Phosphoribosylamine. 5-Phosphoribosylamine + Diphosphate + L-Glutamate <=> L-Glutamine + 5-Phospho-alpha-D-ribose 1-diphosphate + H2O (R01072, EC 2.4.2.14). Catalysed by amidophosphoribosyltransferase: 111394560, 111396931, 111410564.
Step 2: 5-Phosphoribosylamine <=> 5'-Phosphoribosylglycinamide. ATP + 5-Phosphoribosylamine + Glycine <=> ADP + Orthophosphate + 5'-Phosphoribosylglycinamide (R04144, EC 6.3.4.13). Catalysed by phosphoribosylamine---glycine ligase: 111382841.
Step 3: 5'-Phosphoribosylglycinamide <=> 5'-Phosphoribosyl-N-formylglycinamide. 10-Formyltetrahydrofolate + 5'-Phosphoribosylglycinamide <=> Tetrahydrofolate + 5'-Phosphoribosyl-N-formylglycinamide (R04325, EC 2.1.2.2). Catalysed by phosphoribosylglycinamide formyltransferase: 111387908.
Step 4: 5'-Phosphoribosyl-N-formylglycinamide <=> 2-(Formamido)-N1-(5'-phosphoribosyl)acetamidine. ATP + 5'-Phosphoribosyl-N-formylglycinamide + L-Glutamine + H2O <=> ADP + Orthophosphate + 2-(Formamido)-N1-(5'-phosphoribosyl)acetamidine + L-Glutamate (R04463, EC 6.3.5.3). Catalysed by phosphoribosylformylglycinamidine synthase: 111408362.
Step 5: 2-(Formamido)-N1-(5'-phosphoribosyl)acetamidine <=> Aminoimidazole ribotide. ATP + 2-(Formamido)-N1-(5'-phosphoribosyl)acetamidine <=> ADP + Orthophosphate + Aminoimidazole ribotide (R04208, EC 6.3.3.1). Catalysed by phosphoribosylformylglycinamidine cyclo-ligase: 111386579, 111400545.
Step 6: Aminoimidazole ribotide <=> 5-Carboxyamino-1-(5-phospho-D-ribosyl)imidazole. Reaction R07404. No gene is listed for this step.
Step 7: 5-Carboxyamino-1-(5-phospho-D-ribosyl)imidazole <=> 1-(5-Phospho-D-ribosyl)-5-amino-4-imidazolecarboxylate. Reaction R07405. No gene is listed for this step.
Step 8: 1-(5-Phospho-D-ribosyl)-5-amino-4-imidazolecarboxylate <=> 1-(5'-Phosphoribosyl)-5-amino-4-(N-succinocarboxamide)-imidazole. ATP + 1-(5-Phospho-D-ribosyl)-5-amino-4-imidazolecarboxylate + L-Aspartate <=> ADP + Orthophosphate + 1-(5'-Phosphoribosyl)-5-amino-4-(N-succinocarboxamide)-imidazole (R04591, EC 6.3.2.6). Catalysed by phosphoribosylaminoimidazole-succinocarboxamide synthase: 111380557.
Step 9: 1-(5'-Phosphoribosyl)-5-amino-4-(N-succinocarboxamide)-imidazole <=> 1-(5'-Phosphoribosyl)-5-amino-4-imidazolecarboxamide. 1-(5'-Phosphoribosyl)-5-amino-4-(N-succinocarboxamide)-imidazole <=> Fumarate + 1-(5'-Phosphoribosyl)-5-amino-4-imidazolecarboxamide (R04559, EC 4.3.2.2). Catalysed by adenylosuccinate lyase: 111405209.
Step 10: 1-(5'-Phosphoribosyl)-5-amino-4-imidazolecarboxamide <=> 1-(5'-Phosphoribosyl)-5-formamido-4-imidazolecarboxamide. Reaction R04560 or R06975. No gene is listed for this step.
Step 11: 1-(5'-Phosphoribosyl)-5-formamido-4-imidazolecarboxamide <=> IMP. Reaction R01127. No gene is listed for this step.

[Reaction sequence 94 (genes listed for only part of it)]
Step 1: UDP-N-acetyl-alpha-D-glucosamine <=> UDP-3-O-(3-hydroxytetradecanoyl)-N-acetylglucosamine. (3R)-3-Hydroxytetradecanoyl-[acyl-carrier protein] + UDP-N-acetyl-alpha-D-glucosamine <=> Acyl-carrier protein + UDP-3-O-(3-hydroxytetradecanoyl)-N-acetylglucosamine (R04567, EC 2.3.1.129). Catalysed by UDP-N-acetylglucosamine acyltransferase: 111399514.
Step 2: UDP-3-O-(3-hydroxytetradecanoyl)-N-acetylglucosamine <=> UDP-3-O-(3-hydroxytetradecanoyl)-D-glucosamine. UDP-3-O-(3-hydroxytetradecanoyl)-N-acetylglucosamine + H2O <=> UDP-3-O-(3-hydroxytetradecanoyl)-D-glucosamine + Acetate (R04587, EC 3.5.1.108). Catalysed by UDP-3-O-[3-hydroxymyristoyl] N-acetylglucosamine deacetylase: 111399109.
Step 3: UDP-3-O-(3-hydroxytetradecanoyl)-D-glucosamine <=> UDP-2,3-bis(3-hydroxytetradecanoyl)glucosamine. UDP-3-O-(3-hydroxytetradecanoyl)-D-glucosamine + (3R)-3-Hydroxytetradecanoyl-[acyl-carrier protein] <=> UDP-2,3-bis(3-hydroxytetradecanoyl)glucosamine + Acyl-carrier protein (R04550, EC 2.3.1.191). Catalysed by UDP-3-O-[3-hydroxymyristoyl] glucosamine N-acyltransferase: 111402443.
Step 4: UDP-2,3-bis(3-hydroxytetradecanoyl)glucosamine <=> Lipid X. Reaction R04549. No gene is listed for this step.
Step 5: UDP-2,3-bis(3-hydroxytetradecanoyl)glucosamine + Lipid X <=> Lipid A disaccharide. UDP-2,3-bis(3-hydroxytetradecanoyl)glucosamine + Lipid X <=> UDP + Lipid A disaccharide (R04606, EC 2.4.1.182). Catalysed by lipid-A-disaccharide synthase: 111405911.
Step 6: Lipid A disaccharide <=> 2,3,2'3'-Tetrakis(3-hydroxytetradecanoyl)-D-glucosaminyl-1,6-beta-D-glucosamine 1,4'-bisphosphate. ATP + Lipid A disaccharide <=> ADP + 2,3,2'3'-Tetrakis(3-hydroxytetradecanoyl)-D-glucosaminyl-1,6-beta-D-glucosamine 1,4'-bisphosphate (R04657, EC 2.7.1.130). Catalysed by tetraacyldisaccharide 4'-kinase: 111370800.
Step 7: 2,3,2'3'-Tetrakis(3-hydroxytetradecanoyl)-D-glucosaminyl-1,6-beta-D-glucosamine 1,4'-bisphosphate <=> 3-Deoxy-D-manno-octulosonyl-lipid IV(A). 2,3,2'3'-Tetrakis(3-hydroxytetradecanoyl)-D-glucosaminyl-1,6-beta-D-glucosamine 1,4'-bisphosphate + CMP-3-deoxy-D-manno-octulosonate <=> 3-Deoxy-D-manno-octulosonyl-lipid IV(A) + CMP (R04658, EC 2.4.99.12). Catalysed by 3-deoxy-D-manno-octulosonic-acid transferase: 111404168.
Step 8: 3-Deoxy-D-manno-octulosonyl-lipid IV(A) <=> KDO2-lipid IVA. 3-Deoxy-D-manno-octulosonyl-lipid IV(A) + CMP-3-deoxy-D-manno-octulosonate <=> KDO2-lipid IVA + CMP (R05074, EC 2.4.99.13). Catalysed by 3-deoxy-D-manno-octulosonic-acid transferase: 111404168.
Step 9: KDO2-lipid IVA <=> Lauroyl-KDO2-lipid IV(A). Reaction R05146. No gene is listed for this step.
Step 10: Lauroyl-KDO2-lipid IV(A) <=> KDO2-lipid A. Reaction R05075. No gene is listed for this step.

[Reaction sequence 95 (genes listed for only part of it)]
Step 1: L-Glutamyl-tRNA(Glu) <=> (S)-4-Amino-5-oxopentanoate. Reaction R04109 (111384017, 111384904, 111393088, 111410189, 111412572), as in step 2 of reaction sequence 15.
Step 2: (S)-4-Amino-5-oxopentanoate <=> 5-Aminolevulinate. Reaction R02272 (111385406), as in step 3 of reaction sequence 15.
Step 3: 5-Aminolevulinate <=> Porphobilinogen. Reaction R00036 (111381849), as in step 4 of reaction sequence 15.
Step 4: Porphobilinogen <=> Hydroxymethylbilane. Reaction R00084 (111372990, 111407117), as in step 5 of reaction sequence 15.
Step 5: Hydroxymethylbilane <=> Uroporphyrinogen III. Reaction R03165 (111374216), as in step 6 of reaction sequence 15.
Step 6: Uroporphyrinogen III <=> Precorrin 2. 2 S-Adenosyl-L-methionine + Uroporphyrinogen III <=> 2 S-Adenosyl-L-homocysteine + Precorrin 2 (R03194, EC 2.1.1.107). Catalysed by uroporphyrin-III C-methyltransferase: 111386639, 111410131.
Step 7: Precorrin 2 <=> Sirohydrochlorin. Reaction R03947. No gene is listed for this step.
Step 8: Sirohydrochlorin <=> Siroheme. Siroheme + 2 H+ <=> Fe2+ + Sirohydrochlorin (R02864, EC 4.99.1.4). Catalysed by sirohydrochlorin ferrochelatase: 111367070.

[Reaction sequence 96 (genes listed for only part of it)]
Step 1: Geranylgeranyl diphosphate <=> ent-Copalyl diphosphate (R02068, EC 5.5.1.13). Catalysed by ent-copalyl diphosphate synthase: 111384641, 111411797.
Step 2: ent-Copalyl diphosphate <=> ent-Kaurene. Reaction R05092. No gene is listed for this step.
Step 3: ent-Kaurene <=> Kaur-16-en-18-ol. ent-Kaurene + [Reduced NADPH---hemoprotein reductase] + Oxygen <=> Kaur-16-en-18-ol + [Oxidized NADPH---hemoprotein reductase] + H2O (R06291, EC 1.14.14.86). Catalysed by ent-kaurene oxidase: 111381791, 111394477.
Step 4: Kaur-16-en-18-ol <=> Kaur-16-en-18-al. Kaur-16-en-18-ol + [Reduced NADPH---hemoprotein reductase] + Oxygen <=> Kaur-16-en-18-al + [Oxidized NADPH---hemoprotein reductase] + 2 H2O (R06292, EC 1.14.14.86). Catalysed by ent-kaurene oxidase: 111381791, 111394477.
Step 5: Kaur-16-en-18-al <=> Kaur-16-en-18-oic acid. Kaur-16-en-18-al + [Reduced NADPH---hemoprotein reductase] + Oxygen <=> Kaur-16-en-18-oic acid + [Oxidized NADPH---hemoprotein reductase] + H2O (R06293, EC 1.14.14.86). Catalysed by ent-kaurene oxidase: 111381791, 111394477.
Step 6: Kaur-16-en-18-oic acid <=> ent-7alpha-Hydroxykaur-16-en-19-oic acid. Kaur-16-en-18-oic acid + [Reduced NADPH---hemoprotein reductase] + Oxygen <=> ent-7alpha-Hydroxykaur-16-en-19-oic acid + [Oxidized NADPH---hemoprotein reductase] + H2O (R06294, EC 1.14.14.107). Catalysed by ent-kaurenoic acid monooxygenase: 111384195, 111394261.
Step 7: ent-7alpha-Hydroxykaur-16-en-19-oic acid <=> Gibberellin A12 aldehyde. ent-7alpha-Hydroxykaur-16-en-19-oic acid + [Reduced NADPH---hemoprotein reductase] + Oxygen <=> Gibberellin A12 aldehyde + [Oxidized NADPH---hemoprotein reductase] + 2 H2O (R06295, EC 1.14.14.107). Catalysed by ent-kaurenoic acid monooxygenase: 111384195, 111394261.
Step 8: Gibberellin A12 aldehyde <=> Gibberellin A12. Gibberellin A12 aldehyde + [Reduced NADPH---hemoprotein reductase] + Oxygen <=> Gibberellin A12 + [Oxidized NADPH---hemoprotein reductase] + H2O (R06297, EC 1.14.14.107). Catalysed by ent-kaurenoic acid monooxygenase: 111384195, 111394261.

[Reaction sequence 97 (genes listed for only part of it)]
Step 1: AMP <=> IMP. AMP + H2O <=> IMP + Ammonia (R00181, EC 3.5.4.6). Catalysed by AMP deaminase: 111399347, 111399348, 111406394, 111408019.
Step 2: IMP <=> Inosine. IMP + H2O <=> Inosine + Orthophosphate (R01126, EC 3.1.3.5). Catalysed by 5'/3'-nucleotidase: 111367642, 111367685, 111369427, 111382997, 111401561, 111403092, 111404362.
Step 3: From the substrate of step 1: AMP <=> Adenosine. AMP + H2O <=> Adenosine + Orthophosphate (R00183, EC 3.1.3.5). Catalysed by 5'/3'-nucleotidase: 111367642, 111367685, 111369427, 111382997, 111401561, 111403092, 111404362.
Step 4: Adenosine <=> Inosine. Reaction R01560. No gene is listed for this step.
Step 5: Inosine <=> Hypoxanthine. Reaction R01863. No gene is listed for this step.
Step 6: Hypoxanthine <=> Xanthine. Hypoxanthine + NAD+ + H2O <=> Xanthine + NADH + H+ (R01768, EC 1.17.1.4). Catalysed by xanthine dehydrogenase/oxidase: 111404472. Alternatively: Hypoxanthine + Oxygen + H2O <=> Xanthine + Hydrogen peroxide (R01769, EC 1.17.3.2). Catalysed by xanthine dehydrogenase/oxidase: 111404472.
Step 7: Xanthine <=> Urate. Xanthine + NAD+ + H2O <=> Urate + NADH + H+ (R02103, EC 1.17.1.4). Catalysed by xanthine dehydrogenase/oxidase: 111404472. Alternatively: Xanthine + H2O + Oxygen <=> Urate + Hydrogen peroxide (R02107, EC 1.17.3.2). Catalysed by xanthine dehydrogenase/oxidase: 111404472.

[Reaction sequence 98 (genes listed for only part of it)]
Step 1: Propanoyl-CoA <=> Propenoyl-CoA. Propanoyl-CoA + Oxygen <=> Propenoyl-CoA + Hydrogen peroxide (R12356, EC 1.3.3.6). Catalysed by acyl-CoA oxidase: 111367520, 111372098, 111372099, 111386772, 111392908, 111408013.
Step 2: Propenoyl-CoA <=> 3-Hydroxypropionyl-CoA. Reaction R03045. No gene is listed for this step.
Step 3: 3-Hydroxypropionyl-CoA <=> 3-Hydroxypropanoate. 3-Hydroxypropanoate + CoA <=> 3-Hydroxypropionyl-CoA + H2O (R03158, EC 3.1.2.4). Catalysed by 3-hydroxyisobutyryl-CoA hydrolase: 111377319, 111380925, 111382493, 111383469, 111407962.
Step 4: 3-Hydroxypropanoate <=> 3-Oxopropanoate. 3-Hydroxypropanoate + NAD+ <=> 3-Oxopropanoate + NADH + H+ (R01608, EC 1.1.1.59). Catalysed by 3-hydroxyisobutyrate/3-hydroxypropionate dehydrogenase: 111368685.
Step 5: 3-Oxopropanoate <=> Acetyl-CoA. 3-Oxopropanoate + CoA + NAD+ <=> Acetyl-CoA + CO2 + NADH + H+ (R00705, EC 1.2.1.18, 1.2.1.27). Catalysed by malonate-semialdehyde dehydrogenase (acetylating) / methylmalonate-semialdehyde dehydrogenase: 111369531, 111388572, 111410680. Alternatively: 3-Oxopropanoate + CoA + NADP+ <=> Acetyl-CoA + CO2 + NADPH + H+ (R00706, EC 1.2.1.18). Catalysed by malonate-semialdehyde dehydrogenase (acetylating) / methylmalonate-semialdehyde dehydrogenase: 111369531, 111388572, 111410680.

[Reaction sequence 99 (genes listed for only part of it)]
Step 1: Xanthine <=> Urate. Reaction R02103 (111404472), as in step 7 of reaction sequence 97. Alternatively: Reaction R02107 (111404472), as in step 7 of reaction sequence 97.
Step 2: Urate <=> 5-Hydroxyisourate. Urate + Oxygen + H2O <=> 5-Hydroxyisourate + Hydrogen peroxide (R02106, EC 1.7.3.3). Catalysed by urate oxidase: 111375160.
Step 3: 5-Hydroxyisourate <=> 5-Hydroxy-2-oxo-4-ureido-2,5-dihydro-1H-imidazole-5-carboxylate. 5-Hydroxyisourate + H2O <=> 5-Hydroxy-2-oxo-4-ureido-2,5-dihydro-1H-imidazole-5-carboxylate (R06601, EC 3.5.2.17). Catalysed by 5-hydroxyisourate hydrolase / 2-oxo-4-hydroxy-4-carboxy-5-ureidoimidazoline decarboxylase: 111411536.
Step 4: 5-Hydroxy-2-oxo-4-ureido-2,5-dihydro-1H-imidazole-5-carboxylate <=> (S)-Allantoin. 5-Hydroxy-2-oxo-4-ureido-2,5-dihydro-1H-imidazole-5-carboxylate <=> (S)-Allantoin + CO2 (R06604, EC 4.1.1.97). Catalysed by 5-hydroxyisourate hydrolase / 2-oxo-4-hydroxy-4-carboxy-5-ureidoimidazoline decarboxylase: 111411536.
Step 5: (S)-Allantoin <=> Allantoate. Reaction R02425. No gene is listed for this step.
Step 6: Allantoate <=> Urea. Reaction R02422. No gene is listed for this step.

[Reaction sequence 100 (genes listed for only part of it)]
Step 1: Ammonia <=> L-Glutamine. ATP + L-Glutamate + Ammonia <=> ADP + Orthophosphate + L-Glutamine (R00253, EC 6.3.1.2). Catalysed by glutamine synthetase: 111366370, 111371453, 111392122, 111393422, 111397164, 111401204, 111408686.
Step 2: L-Glutamine <=> Carbamoyl phosphate. 2 ATP + L-Glutamine + HCO3- + H2O <=> 2 ADP + Orthophosphate + L-Glutamate + Carbamoyl phosphate (R00575, EC 6.3.5.5). Catalysed by carbamoyl-phosphate synthase large subunit: 111398614, 111404287; carbamoyl-phosphate synthase small subunit: 111367787, 111401142.
Step 3: Carbamoyl phosphate <=> L-Citrulline. Reaction R01398 (111370933, 111412228), as in step 1 of reaction sequence 72.
Step 4: L-Citrulline <=> N-(L-Arginino)succinate. Reaction R01954 (111400816), as in step 2 of reaction sequence 72.
Step 5: N-(L-Arginino)succinate <=> L-Arginine. Reaction R01086 (111390774), as in step 3 of reaction sequence 72.
Step 6: L-Arginine <=> CO2 + Ammonia. Reaction R13308. No gene is listed for this step.

[Reaction sequence 101 (genes listed for only part of it)]
Step 1: D-Glucose 1-phosphate <=> UDP-glucose. Reaction R00289 (111397979, 111410431, 111397495, 111408714, 111383826), as in step 1 of reaction sequence 42.
Step 2: UDP-glucose <=> UDP-glucuronate. Reaction R00286 (111367179, 111371758, 111372378, 111374558, 111374559, 111400914), as in step 1 of reaction sequence 73.
Step 3: UDP-glucuronate <=> beta-D-Glucuronoside. Reaction R01383. No gene is listed for this step.
Step 4: beta-D-Glucuronoside <=> D-Glucuronate. Reaction R01478. No gene is listed for this step.
Step 5: D-Glucuronate <=> L-Gulonate. L-Gulonate + NADP+ <=> D-Glucuronate + NADPH + H+ (R01481, EC 1.1.1.2). Catalysed by alcohol dehydrogenase (NADP+): 111365892, 111365893, 111366233, 111374761, 111403232.
Step 6: L-Gulonate <=> L-Gulono-1,4-lactone. Reaction R02933. No gene is listed for this step.
Step 7: L-Gulono-1,4-lactone => Ascorbate. L-Gulono-1,4-lactone + Oxygen <=> L-xylo-Hexulonolactone + Hydrogen peroxide (R03184, EC 1.1.3.8). Catalysed by L-gulonolactone oxidase: 111379529, 111391130. Then: Ascorbate <=> L-xylo-Hexulonolactone (R00647). Non-enzymatic. Alternatively: L-Gulono-1,4-lactone + Oxygen <=> Ascorbate + Hydrogen peroxide (R10053, EC 1.1.3.8). Catalysed by L-gulonolactone oxidase: 111379529, 111391130.

[Reaction sequence 102 (genes listed for only part of it)]
Step 1: L-Aspartate <=> Iminoaspartate. L-Aspartate + Oxygen <=> Iminoaspartate + Hydrogen peroxide (R00481, EC 1.4.3.16). Catalysed by L-aspartate oxidase: 111392330.
Step 2: Iminoaspartate <=> Quinolinate. Quinolinate + 2 H2O + Orthophosphate <=> Iminoaspartate + Glycerone phosphate (R04292, EC 2.5.1.72). Catalysed by quinolinate synthase: 111407624.
Step 3: Quinolinate <=> Nicotinate D-ribonucleotide. Nicotinate D-ribonucleotide + Diphosphate + CO2 <=> Quinolinate + 5-Phospho-alpha-D-ribose 1-diphosphate (R03348, EC 2.4.2.19). Catalysed by nicotinate-nucleotide pyrophosphorylase (carboxylating): 111380244.
Step 4: Nicotinate D-ribonucleotide <=> Deamino-NAD+. Reaction R03005. No gene is listed for this step.
Step 5: Deamino-NAD+ <=> NAD+. ATP + Deamino-NAD+ + L-Glutamine + H2O <=> AMP + Diphosphate + NAD+ + L-Glutamate (R00257, EC 6.3.5.1). Catalysed by NAD+ synthase (glutamine-hydrolysing): 111368461, 111375487.

[Reaction sequence 103 (genes listed for only part of it)]
Step 1: L-Valine <=> 3-Methyl-2-oxobutanoic acid. Reaction R01214 (111367271, 111389017, 111401023, 111401025, 111410850), as in step 5 of reaction sequence 9.
Step 2: 3-Methyl-2-oxobutanoic acid <=> 2-Dehydropantoate. 5,10-Methylenetetrahydrofolate + 3-Methyl-2-oxobutanoic acid + H2O <=> Tetrahydrofolate + 2-Dehydropantoate (R01226, EC 2.1.2.11). Catalysed by 3-methyl-2-oxobutanoate hydroxymethyltransferase: 111409739.
Step 3: 2-Dehydropantoate <=> (R)-Pantoate. Reaction R02472. No gene is listed for this step.
Step 4: New starting compound: L-Aspartate <=> beta-Alanine. L-Aspartate <=> beta-Alanine + CO2 (R00489, EC 4.1.1.15). Catalysed by glutamate decarboxylase: 111375276, 111379668, 111397184, 111401739.
Step 5: (R)-Pantoate + beta-Alanine <=> Pantothenate. ATP + (R)-Pantoate + beta-Alanine <=> AMP + Diphosphate + Pantothenate (R02473, EC 6.3.2.1). Catalysed by pantoate--beta-alanine ligase: 111371636.

[Reaction sequence 104 (genes listed for only part of it)]
Step 1: (6Z,9Z,12Z,15Z,18Z,21Z)-Tetracosahexaenoyl-CoA => (2E,6Z,9Z,12Z,15Z,18Z,21Z)-Tetracosaheptaenoyl-CoA. (6Z,9Z,12Z,15Z,18Z,21Z)-Tetracosahexaenoyl-CoA + Oxygen <=> (2E,6Z,9Z,12Z,15Z,18Z,21Z)-Tetracosaheptaenoyl-CoA + Hydrogen peroxide (R07934, EC 1.3.3.6). Catalysed by acyl-CoA oxidase: 111367520, 111372098, 111372099, 111386772, 111392908, 111408013.
Step 2: (2E,6Z,9Z,12Z,15Z,18Z,21Z)-Tetracosaheptaenoyl-CoA => (3R,6Z,9Z,12Z,15Z,18Z,21Z)-3-Hydroxytetracosahexaenoyl-CoA. Reaction R07935. No gene is listed for this step.
Step 3: (3R,6Z,9Z,12Z,15Z,18Z,21Z)-3-Hydroxytetracosahexaenoyl-CoA => (6Z,9Z,12Z,15Z,18Z,21Z)-3-Oxotetracosahexaenoyl-CoA. Reaction R07936. No gene is listed for this step.
Step 4: (6Z,9Z,12Z,15Z,18Z,21Z)-3-Oxotetracosahexaenoyl-CoA => (4Z,7Z,10Z,13Z,16Z,19Z)-Docosahexaenoyl-CoA. (4Z,7Z,10Z,13Z,16Z,19Z)-Docosahexaenoyl-CoA + Acetyl-CoA <=> CoA + (6Z,9Z,12Z,15Z,18Z,21Z)-3-Oxotetracosahexaenoyl-CoA (R07937, EC 2.3.1.16). Catalysed by acetyl-CoA acyltransferase 1: 111381110, 111384898, 111392597, 111393365, 111403632.

This pathway is Metabolic pathways - Olea europaea var. sylvestris (wild olive).
KEGG pathway oeu01100
